# Lipoic acid metabolism - Aggregatibacter aphrophilus NJ8700
KEGG pathway aap00785
Organism: Aggregatibacter aphrophilus NJ8700 (Prokaryotes > Bacteria > other Gammaproteobacteria > Aggregatibacter)
Genes are placed on KEGG's reference pathway by orthology. The organism may not use every step.
Class: Metabolism > Metabolism of cofactors and vitamins

Pyruvate oxidation, pyruvate => acetyl-CoA (module M00307, complete in this genome)
1) Pyruvate + Thiamin diphosphate => 2-(alpha-Hydroxyethyl)thiamine diphosphate. Pyruvate + Thiamin diphosphate <=> 2-(alpha-Hydroxyethyl)thiamine diphosphate + CO2 (R00014, EC 1.2.4.1). Catalysed by pyruvate dehydrogenase E1 component: NT05HA_0656.
2) 2-(alpha-Hydroxyethyl)thiamine diphosphate + Enzyme N6-(lipoyl)lysine <=> [Dihydrolipoyllysine-residue acetyltransferase] S-acetyldihydrolipoyllysine + Thiamin diphosphate (R03270, EC 1.2.4.1). Catalysed by pyruvate dehydrogenase E1 component: NT05HA_0656.
3) [Dihydrolipoyllysine-residue acetyltransferase] S-acetyldihydrolipoyllysine => Acetyl-CoA + Enzyme N6-(dihydrolipoyl)lysine. Acetyl-CoA + Enzyme N6-(dihydrolipoyl)lysine <=> CoA + [Dihydrolipoyllysine-residue acetyltransferase] S-acetyldihydrolipoyllysine (R02569, EC 2.3.1.12). Catalysed by pyruvate dehydrogenase E2 component (dihydrolipoyllysine-residue acetyltransferase): NT05HA_0657.
Alternative to steps 1-3: Pyruvate => Acetyl-CoA. Pyruvate + CoA + NAD+ <=> Acetyl-CoA + CO2 + NADH + H+ (R00209, EC 1.2.1.104). Catalysed by pyruvate dehydrogenase E1 component: NT05HA_0656; dihydrolipoyl dehydrogenase: NT05HA_0658; pyruvate dehydrogenase E2 component (dihydrolipoyllysine-residue acetyltransferase): NT05HA_0657.
4) Enzyme N6-(dihydrolipoyl)lysine <=> Enzyme N6-(lipoyl)lysine. Enzyme N6-(dihydrolipoyl)lysine + NAD+ <=> Enzyme N6-(lipoyl)lysine + NADH + H+ (R07618, EC 1.8.1.4). Catalysed by dihydrolipoyl dehydrogenase: NT05HA_0658.

Lipoic acid biosynthesis, plants and bacteria, octanoyl-ACP => dihydrolipoyl-E2/H (module M00881, complete in this genome)
1) Octanoyl-[acp] => [Lipoyl-carrier protein E2]-N6-octanoyl-L-lysine. Octanoyl-[acp] + Lipoyl-carrier protein E2 <=> [Lipoyl-carrier protein E2]-N6-octanoyl-L-lysine + Acyl-carrier protein (R12427, EC 2.3.1.181). Catalysed by lipoyl(octanoyl) transferase: NT05HA_1491.
2) [Lipoyl-carrier protein E2]-N6-octanoyl-L-lysine => Enzyme N6-(dihydrolipoyl)lysine. [Lipoyl-carrier protein E2]-N6-octanoyl-L-lysine + [Fe-S] cluster scaffold protein carrying a [4Fe-4S]2+ cluster + 2 S-Adenosyl-L-methionine + 2 Reduced [2Fe-2S] ferredoxin + 8 H+ <=> Enzyme N6-(dihydrolipoyl)lysine + [Fe-S] cluster scaffold protein + 2 Hydrogen sulfide + 4 Fe2+ + 2 L-Methionine + 2 5'-Deoxyadenosine + 2 Oxidized [2Fe-2S] ferredoxin (R12423, EC 2.8.1.8). Catalysed by lipoyl synthase: NT05HA_1490.
3) From the substrate of step 1: Octanoyl-[acp] => [Glycine cleavage system H]-N6-octanoyl-L-lysine. Octanoyl-[acp] + Glycine cleavage system H <=> [Glycine cleavage system H]-N6-octanoyl-L-lysine + Acyl-carrier protein (R12428, EC 2.3.1.181). Catalysed by lipoyl(octanoyl) transferase: NT05HA_1491.
4) [Glycine cleavage system H]-N6-octanoyl-L-lysine => Dihydrolipoylprotein. [Glycine cleavage system H]-N6-octanoyl-L-lysine + [Fe-S] cluster scaffold protein carrying a [4Fe-4S]2+ cluster + 2 S-Adenosyl-L-methionine + 2 Reduced [2Fe-2S] ferredoxin + 8 H+ <=> Dihydrolipoylprotein + [Fe-S] cluster scaffold protein + 2 Hydrogen sulfide + 4 Fe2+ + 2 L-Methionine + 2 5'-Deoxyadenosine + 2 Oxidized [2Fe-2S] ferredoxin (R12424, EC 2.8.1.8). Catalysed by lipoyl synthase: NT05HA_1490.

Further reactions
Dihydrolipoylprotein <=> Lipoylprotein. Dihydrolipoylprotein + NAD+ <=> Lipoylprotein + NADH + H+ (R03815, EC 1.8.1.4). Catalysed by dihydrolipoyl dehydrogenase: NT05HA_0658.
2-Oxoglutarate + Thiamin diphosphate => 3-Carboxy-1-hydroxypropyl-ThPP. 2-Oxoglutarate + Thiamin diphosphate <=> 3-Carboxy-1-hydroxypropyl-ThPP + CO2 (R00621, EC 1.2.4.2). Catalysed by 2-oxoglutarate dehydrogenase E1 component: NT05HA_0437.
3-Carboxy-1-hydroxypropyl-ThPP + Enzyme N6-(lipoyl)lysine <=> [Dihydrolipoyllysine-residue succinyltransferase] S-succinyldihydrolipoyllysine + Thiamin diphosphate (R03316, EC 1.2.4.2). Catalysed by 2-oxoglutarate dehydrogenase E1 component: NT05HA_0437.
[Dihydrolipoyllysine-residue succinyltransferase] S-glutaryldihydrolipoyllysine => Enzyme N6-(dihydrolipoyl)lysine + Glutaryl-CoA. Glutaryl-CoA + Enzyme N6-(dihydrolipoyl)lysine <=> CoA + [Dihydrolipoyllysine-residue succinyltransferase] S-glutaryldihydrolipoyllysine (R02571, EC 2.3.1.61). Catalysed by 2-oxoglutarate dehydrogenase E2 component (dihydrolipoamide succinyltransferase): NT05HA_0438.
[Dihydrolipoyllysine-residue succinyltransferase] S-succinyldihydrolipoyllysine => Succinyl-CoA + Enzyme N6-(dihydrolipoyl)lysine. Succinyl-CoA + Enzyme N6-(dihydrolipoyl)lysine <=> CoA + [Dihydrolipoyllysine-residue succinyltransferase] S-succinyldihydrolipoyllysine (R02570, EC 2.3.1.61). Catalysed by 2-oxoglutarate dehydrogenase E2 component (dihydrolipoamide succinyltransferase): NT05HA_0438.

Modules complete in this genome
Pyruvate oxidation, pyruvate => acetyl-CoA (M00307)
Lipoic acid biosynthesis, plants and bacteria, octanoyl-ACP => dihydrolipoyl-E2/H (M00881)
